Cardiolipin Biosynthesis CL(i-12:0/i-13:0/i-15:0/i-13:0) (SMP0051555, PW052463)

Organism: Homo sapiens
Category: Disease

Summary
Cardiolipin (CL) is an important component of the inner mitochondrial membrane where it constitutes about 20% of the total lipid composition. It is essential for the optimal function of numerous enzymes that are involved in mitochondrial energy metabolism. (Wikipedia) Cardiolipin biosynthesis occurs mainly in the mitochondria, but there also exists an alternative synthesis route for CDP-diacylglycerol that takes place in the endoplasmic reticulum. This second route may supplement this pathway. All membrane-localized enzymes are coloured dark green in the image. First, dihydroxyacetone phosphate (or glycerone phosphate) from glycolysis is used by the cytosolic enzyme glycerol-3-phosphate dehydrogenase [NAD(+)] to synthesize sn-glycerol 3-phosphate. Second, the mitochondrial outer membrane enzyme glycerol-3-phosphate acyltransferase esterifies an acyl-group to the sn-1 position of sn-glycerol 3-phosphate to form 1-acyl-sn-glycerol 3-phosphate (lysophosphatidic acid or LPA). Third, the enzyme 1-acyl-sn-glycerol-3-phosphate acyltransferase converts LPA into phosphatidic acid (PA or 1,2-diacyl-sn-glycerol 3-phosphate) by esterifying an acyl-group to the sn-2 position of the glycerol backbone. PA is then transferred to the inner mitochondrial membrane to continue cardiolipin synthesis. Fourth, magnesium-dependent phosphatidate cytidylyltransferase catalyzes the conversion of PA into CDP-diacylglycerol. Fifth, CDP-diacylglycerol--glycerol-3-phosphate 3-phosphatidyltransferase synthesizes phosphatidylglycerophosphate (PGP). Sixth, phosphatidylglycerophosphatase and protein-tyrosine phosphatase dephosphorylates PGP to form phosphatidylglycerol (PG). Last, cardiolipin synthase catalyzes the synthesis of cardiolipin by transferring a phosphatidyl group from a second CDP-diacylglycerol to PG. It requires a divalent metal cation cofactor. Newly synthesized cardiolipins undergo remodeling, a process carried out by the enzyme tafazzin. A mutated tafazzin gene disrupts this post-synthetic remodeling and causes Barth syndrome (BTHS), an X-linked human disease (PMID: 16973164). BTHS patients seem to lack acyl specificity and consequently, many potential cardiolipin species can exist (PMID: 16226238).

Steps
1. NADH + Dihydroxyacetone phosphate + Hydrogen Ion => NAD + Glycerol 3-phosphate; catalyst: Glycerol-3-phosphate dehydrogenase [NAD(+)], cytoplasmic (GPD1)
2. Isododecanoyl-CoA + Glycerol 3-phosphate => Coenzyme A + LPA(i-12:0/0:0); catalyst: Glycerol-3-phosphate acyltransferase 1, mitochondrial (GPAM)
3. LPA(i-12:0/0:0) + Isotridecanoyl-CoA => PA(i-12:0/i-13:0) + Coenzyme A; catalyst: 1-acyl-sn-glycerol-3-phosphate acyltransferase epsilon (AGPAT5)
4. PA(i-12:0/i-13:0) + Cytidine triphosphate => Pyrophosphate + CDP-DG(i-12:0/i-13:0); catalyst: Phosphatidate cytidylyltransferase 2 (CDS2); EC 2.7.7.41
5. CDP-DG(i-12:0/i-13:0) + Glycerol 3-phosphate => Cytidine monophosphate + PGP(i-12:0/i-13:0); catalyst: CDP-diacylglycerol--glycerol-3-phosphate 3-phosphatidyltransferase, mitochondrial (PGS1); EC 2.7.8.5
6. Water + PGP(i-12:0/i-13:0) => PG(i-12:0/i-13:0) + Phosphate; catalyst: Phosphatidylglycerophosphatase and protein-tyrosine phosphatase 1 (PTPMT1)
7. PG(i-12:0/i-13:0) + CDP-DG(i-15:0/i-13:0) => CL(i-12:0/i-13:0/i-15:0/i-13:0) + Cytidine monophosphate; catalyst: Cardiolipin synthase (CRLS1)

Linked pathways
Glycolysis via Dihydroxyacetone phosphate

Proteins
Phosphatidate cytidylyltransferase 2 (CDS2, O95674); Cardiolipin synthase (CRLS1, Q9UJA2); CDP-diacylglycerol--glycerol-3-phosphate 3-phosphatidyltransferase, mitochondrial (PGS1, Q32NB8); Glycerol-3-phosphate acyltransferase 1, mitochondrial (GPAM, Q9HCL2); Glycerol-3-phosphate dehydrogenase [NAD(+)], cytoplasmic (GPD1, P21695); Phosphatidylglycerophosphatase and protein-tyrosine phosphatase 1 (PTPMT1, Q8WUK0); 1-acyl-sn-glycerol-3-phosphate acyltransferase epsilon (AGPAT5, Q9NUQ2)

Metabolites
CDP-DG(i-12:0/i-13:0); CDP-DG(i-15:0/i-13:0); CL(i-12:0/i-13:0/i-15:0/i-13:0); Coenzyme A; Cytidine monophosphate; Cytidine triphosphate; Dihydroxyacetone phosphate; Glycerol 3-phosphate; Hydrogen Ion; Isododecanoyl-CoA; Isotridecanoyl-CoA; LPA(i-12:0/0:0); NAD; NADH; PA(i-12:0/i-13:0); PG(i-12:0/i-13:0); PGP(i-12:0/i-13:0); Phosphate; Pyrophosphate; Water

References
PMID 16678169, PMID 21173190, PMID 22409430, PMID 18238778, PMID 16460752, PMID 24549054, PMID 7772607, PMID 14702039, PMID 17974005